Pyrimidine metabolism in Parabacteroides sp. D25
Subsystem of 658661.0 (lanl/friendlyNets), a genome-scale metabolic model of Parabacteroides sp. D25. It holds 57 reactions and 31 genes.
The model file names no subsystems; reactions are grouped by the subsystem or pathway that their identifiers have in BiGG, VMH, KEGG or MetaCyc, so a group may be only a fragment of its pathway.

reaction | equation | compartment | EC | gene rule | PMID
rxn00364_c0: ATP:CMP phosphotransferase | ATP + CMP + H+ <=> ADP + CDP | cytosol | 2.7.4.14, 2.7.4.25 | EKN28142.1 or EKN32162.1 | -
rxn00409_c0: ATP:CDP phosphotransferase | ATP + CDP <=> ADP + CTP | cytosol | 2.7.4.6 | EKN27101.1 | -
rxn05235_c0: 2'-Deoxyuridine 5'-triphosphate:oxydized-thioredoxin 2'-oxidoreductase | trdrd + CTP => trdox + H2O + dCTP | cytosol | 1.17.4.2 | EKN31836.1 | -
rxn01673_c0: ATP:dCDP phosphotransferase | dCDP + ATP <=> dCTP + ADP | cytosol | 2.7.4.6 | EKN27101.1 | -
rxn01705_c0: dCTP:cytidine 5'-phosphotransferase | Cytidine + dCTP <=> CMP + H+ + dCDP | cytosol | 2.7.1.48 | EKN31610.1 or EKN32402.1 | -
rxn01219_c0: ATP:dCMP phosphotransferase | dCMP + ATP + H+ <=> ADP + dCDP | cytosol | 2.7.4.14, 2.7.4.25 | EKN28142.1 or EKN32162.1 | -
rxn01674_c0: dCTP:uridine 5'-phosphotransferase | Uridine + dCTP <=> H+ + UMP + dCDP | cytosol | 2.7.1.48 | EKN31610.1 or EKN32402.1 | -
rxn01129_c0: dATP:uridine 5'-phosphotransferase | dATP + Uridine <=> dADP + H+ + UMP | cytosol | 2.7.1.48 | EKN31610.1 or EKN32402.1 | -
rxn00708_c0: Uridine 5'-monophosphate phosphohydrolase | H2O + UMP => Phosphate + Uridine | cytosol | 3.1.3.5 | EKN26548.1 or EKN30006.1 or EKN25433.1 | -
rxn01516_c0: dTTP:uridine 5'-phosphotransferase | Uridine + TTP => H+ + UMP + dTDP | cytosol | 2.7.1.48 | EKN31610.1 or EKN32402.1 | -
rxn01370_c0: dGTP:uridine 5'-phosphotransferase | dGTP + Uridine <=> H+ + UMP + dGDP | cytosol | 2.7.1.48 | EKN31610.1 or EKN32402.1 | -
rxn00119_c0: ATP:UMP phosphotransferase | ATP + H+ + UMP <=> ADP + UDP | cytosol | 2.7.4.14, 2.7.4.22, 2.7.4.4 | EKN31799.1 | -
rxn01679_c0: dUTP:uridine 5'-phosphotransferase | Uridine + dUTP <=> H+ + UMP + dUDP | cytosol | 2.7.1.48 | EKN31610.1 or EKN32402.1 | -
rxn00715_c0: ITP:uridine 5'-phosphotransferase | ITP + Uridine <=> H+ + IDP + UMP | cytosol | 2.7.1.48 | EKN32402.1 | -
rxn00707_c0: ITP:cytidine 5'-phosphotransferase | ITP + Cytidine <=> IDP + CMP + H+ | cytosol | 2.7.1.48 | EKN32402.1 | -
rxn01706_c0: dUTP:cytidine 5'-phosphotransferase | dUTP + Cytidine <=> dUDP + CMP + H+ | cytosol | 2.7.1.48 | EKN31610.1 or EKN32402.1 | -
rxn01678_c0: ATP:dUDP phosphotransferase | ATP + dUDP <=> ADP + dUTP | cytosol | 2.7.4.6 | EKN27101.1 | -
rxn01519_c0: dUTP nucleotidohydrolase | H2O + dUTP => PPi + 2 H+ + dUMP | cytosol | 3.6.1.19, 3.6.1.23 | EKN31630.1 | -
rxn01521_c0: 2'-Deoxyuridine 5'-monophosphate phosphohydrolase | H2O + dUMP => Phosphate + Deoxyuridine | cytosol | 3.1.3.5 | EKN30006.1 or EKN25433.1 or EKN26548.1 or EKN26548.1 | -
rxn01518_c0: ATP:deoxyuridine 5'-phosphotransferase | ATP + Deoxyuridine => ADP + H+ + dUMP | cytosol | 2.7.1.21 | EKN32336.1 | -
rxn01799_c0: deoxyuridine:orthophosphate 2-deoxy-D-ribosyltransferase | Phosphate + Deoxyuridine <=> Uracil + deoxyribose-1-phosphate | cytosol | 2.4.2.1, 2.4.2.23, 2.4.2.3 | EKN29114.1 or EKN30996.1 | -
rxn00719_c0: 5,6-Dihydrouracil:NAD+ oxidoreductase | Hydrouracil + NAD <=> Uracil + NADH + H+ | cytosol | 1.3.1.1 | EKN29203.1 | -
rxn00711_c0: UMP:diphosphate phospho-alpha-D-ribosyltransferase | Uracil + PRPP => PPi + H+ + UMP | cytosol | 2.4.2.9 | EKN29184.1 | -
rxn01510_c0: dGTP:cytidine 5'-phosphotransferase | dGTP + Cytidine <=> CMP + H+ + dGDP | cytosol | 2.7.1.48 | EKN31610.1 or EKN32402.1 | -
rxn01512_c0: ATP:dTDP phosphotransferase | ATP + dTDP <=> ADP + TTP | cytosol | 2.7.4.6 | EKN27101.1 | -
rxn01515_c0: dTTP:cytidine 5'-phosphotransferase | TTP + Cytidine => CMP + H+ + dTDP | cytosol | 2.7.1.48 | EKN31610.1 or EKN32402.1 | -
rxn00712_c0: UTP:uridine 5'-phosphotransferase | UTP + Uridine => UDP + H+ + UMP | cytosol | 2.7.1.48 | EKN31610.1 or EKN32402.1 | -
rxn00713_c0: GTP:uridine 5'-phosphotransferase | GTP + Uridine => GDP + H+ + UMP | cytosol | 2.7.1.48 | EKN32402.1 | -
rxn00709_c0: ATP:uridine 5'-phosphotransferase | ATP + Uridine => ADP + H+ + UMP | cytosol | 2.7.1.48 | EKN32402.1 | -
rxn01128_c0: dATP:cytidine 5'-phosphotransferase | dATP + Cytidine <=> CMP + H+ + dADP | cytosol | 2.7.1.48 | EKN31610.1 or EKN32402.1 | -
rxn05289_c0: NADPH:oxidized-thioredoxin oxidoreductase | NADPH + H+ + trdox <=> NADP + trdrd | cytosol | 1.6.4.5, 1.8.1.9 | EKN26943.1 | -
rxn05236_c0: 2'-Deoxyuridine 5'-triphosphate:oxydized-thioredoxin 2'-oxidoreductase | UTP + trdrd => H2O + dUTP + trdox | cytosol | 1.17.4.2 | EKN31836.1 | -
rxn00367_c0: CTP diphosphohydrolase (diphosphate-forming) | H2O + CTP => PPi + CMP + 2 H+ | cytosol | 3.6.1.-, 3.6.1.65, 3.6.1.8 | EKN28090.1 | -
rxn00107_c0: ATP:2'-deoxy-5-hydroxymethylcytidine-5'-diphosphate phosphotransferase | 2'-Deoxy-5-hydroxymethylcytidine-5'-diphosphate + ATP => 2'-Deoxy-5-hydroxymethylcytidine-5'-triphosphate + ADP | cytosol | 2.7.4.6 | EKN27101.1 | -
rxn01218_c0: 2'-Deoxycytidine 5'-monophosphate phosphohydrolase | H2O + dCMP => Deoxycytidine + Phosphate | cytosol | 3.1.3.-, 3.1.3.5 | EKN26548.1 or EKN30006.1 or EKN25433.1 | -
rxn01800_c0: Deoxycytidine aminohydrolase | H2O + H+ + Deoxycytidine => NH3 + Deoxyuridine | cytosol | 3.5.4.14, 3.5.4.5 | EKN31017.1 | -
rxn01217_c0: dCMP aminohydrolase | H2O + H+ + dCMP => dUMP + NH3 | cytosol | 3.5.4.12 | EKN26009.1 | -
rxn01465_c0: (S)-Dihydroorotate amidohydrolase | S-Dihydroorotate + H2O <=> N-Carbamoyl-L-aspartate + H+ | cytosol | 3.5.2.3 | EKN29313.1 | -
rxn02762_c0: 2',3'-Cyclic CMP 3'-nucleotidohydrolase | 2',3'-Cyclic CMP + H2O => 3'-CMP + H+ | cytosol | 3.1.4.16 | EKN30006.1 or EKN25433.1 | -
rxn00363_c0: Cytidine-5'-monophosphate phosphohydrolase | H2O + CMP => Phosphate + Cytidine | cytosol | 3.1.3.5, 3.1.3.91 | EKN26548.1 or EKN30006.1 or EKN25433.1 | -
rxn00369_c0: GTP:cytidine 5'-phosphotransferase | GTP + Cytidine => GDP + CMP + H+ | cytosol | 2.7.1.-, 2.7.1.48 | EKN32402.1 | -
rxn00365_c0: ATP:cytidine 5'-phosphotransferase | ATP + Cytidine => ADP + CMP + H+ | cytosol | 2.7.1.-, 2.7.1.213, 2.7.1.48 | EKN32402.1 | -
rxn00368_c0: UTP:cytidine 5'-phosphotransferase | UTP + Cytidine => UDP + CMP + H+ | cytosol | 2.7.1.48 | EKN32402.1 | -
rxn01368_c0: Cytidine aminohydrolase | H2O + H+ + Cytidine => NH3 + Uridine | cytosol | 3.5.4.5 | EKN31017.1 | -
rxn02522_c0: 2',3'-Cyclic UMP 3'-nucleotidohydrolase | 2',3'-Cyclic UMP + H2O => 3'-UMP + H+ | cytosol | 3.1.4.16 | EKN30006.1 or EKN25433.1 | -
rxn00414_c0: hydrogen-carbonate:L-glutamine amido-ligase (ADP-forming, carbamate-phosphorylating) | H2O + 2 ATP + L-Glutamine + H2CO3 => 2 ADP + Phosphate + L-Glutamate + 2 H+ + Carbamoylphosphate | cytosol | 6.3.5.5 | (EKN31859.1 or EKN32211.1) and EKN32210.1 | -
rxn01018_c0: Carbamoyl-phosphate:L-aspartate carbamoyltransferase | L-Aspartate + Carbamoylphosphate => Phosphate + H+ + N-Carbamoyl-L-aspartate | cytosol | 2.1.3.2 | EKN32429.1 or EKN32428.1 | -
rxn01361_c0: (S)-dihydroorotate:NAD+ oxidoreductase | NAD + S-Dihydroorotate <=> NADH + H+ + Orotate | cytosol | 1.3.1.14, 1.3.3.2 | EKN29145.1 or EKN29144.1 | -
rxn01362_c0: Orotidine-5'-phosphate:diphosphate phospho-alpha-D-ribosyl-transferase | Orotate + PRPP => PPi + H+ + Orotidylic acid | cytosol | 2.4.2.10 | EKN28183.1 | -
rxn00710_c0: orotidine-5'-phosphate carboxy-lyase (UMP-forming) | Orotidylic acid + H+ => UMP + CO2 | cytosol | 4.1.1.23 | EKN31012.1 | -
rxn00117_c0: ATP:UDP phosphotransferase | ATP + UDP <=> ADP + UTP | cytosol | 2.7.4.6 | EKN27101.1 | -
rxn00463_c0: Uridine triphosphate pyrophosphohydrolase | H2O + UTP => PPi + 2 H+ + UMP | cytosol | 3.6.1.19, 3.6.1.8 | EKN28090.1 | -
rxn00412_c0: UTP:L-glutamine amido-ligase (ADP-forming) | H2O + ATP + L-Glutamine + UTP => ADP + Phosphate + L-Glutamate + CTP + 2 H+ | cytosol | 6.3.4.2 | EKN27048.1 | -
rxn00410_c0: UTP:ammonia ligase(ADP-forming) | ATP + NH3 + UTP => ADP + Phosphate + CTP + 2 H+ | cytosol | 6.3.4.2 | EKN27048.1 | -
rxn01145_c0: Thymidylate 5'-phosphohydrolase | dTMP + H2O => Phosphate + Thymidine | cytosol | 3.1.3.35, 3.1.3.5 | EKN26548.1 or EKN30006.1 or EKN25433.1 | -
rxn01143_c0: ATP:thymidine 5'-phosphotransferase | ATP + Thymidine => ADP + H+ + dTMP | cytosol | 2.7.1.21 | EKN32336.1 | -
rxn01513_c0: ATP:dTMP phosphotransferase | ATP + H+ + dTMP => ADP + dTDP | cytosol | 2.7.4.12, 2.7.4.13, 2.7.4.9 | - | -